Lipoic acid metabolism - Palleronia sp. THAF1
KEGG pathway maru00785
Organism: Palleronia sp. THAF1 (Prokaryotes > Bacteria > Alphaproteobacteria > Palleronia)
Derived from the reference map by orthology, which does not show that the pathway is active here.
Class: Metabolism > Metabolism of cofactors and vitamins

Pyruvate oxidation, pyruvate => acetyl-CoA (module M00307, complete in this genome):
(1) Pyruvate + Thiamin diphosphate => 2-(alpha-Hydroxyethyl)thiamine diphosphate. Pyruvate + Thiamin diphosphate <=> 2-(alpha-Hydroxyethyl)thiamine diphosphate + CO2 (R00014, EC 1.2.4.1). Catalysed by pyruvate dehydrogenase E1 component: aceE (FIU81_09710).
(2) 2-(alpha-Hydroxyethyl)thiamine diphosphate + Enzyme N6-(lipoyl)lysine <=> [Dihydrolipoyllysine-residue acetyltransferase] S-acetyldihydrolipoyllysine + Thiamin diphosphate (R03270, EC 1.2.4.1). Catalysed by pyruvate dehydrogenase E1 component: aceE.
(3) [Dihydrolipoyllysine-residue acetyltransferase] S-acetyldihydrolipoyllysine => Acetyl-CoA + Enzyme N6-(dihydrolipoyl)lysine. Acetyl-CoA + Enzyme N6-(dihydrolipoyl)lysine <=> CoA + [Dihydrolipoyllysine-residue acetyltransferase] S-acetyldihydrolipoyllysine (R02569, EC 2.3.1.12). Catalysed by pyruvate dehydrogenase E2 component (dihydrolipoyllysine-residue acetyltransferase): aceF (FIU81_09705).
  Alternative to steps 1-3: Pyruvate => Acetyl-CoA. Pyruvate + CoA + NAD+ <=> Acetyl-CoA + CO2 + NADH + H+ (R00209, EC 1.2.1.104). Catalysed by pyruvate dehydrogenase E1 component: aceE; dihydrolipoyl dehydrogenase: lpdA (FIU81_09700), lpd3 (FIU81_04025); pyruvate dehydrogenase E2 component (dihydrolipoyllysine-residue acetyltransferase): aceF.
(4) Enzyme N6-(dihydrolipoyl)lysine <=> Enzyme N6-(lipoyl)lysine. Enzyme N6-(dihydrolipoyl)lysine + NAD+ <=> Enzyme N6-(lipoyl)lysine + NADH + H+ (R07618, EC 1.8.1.4). Catalysed by dihydrolipoyl dehydrogenase: lpdA, lpd3.

Lipoic acid biosynthesis, plants and bacteria, octanoyl-ACP => dihydrolipoyl-E2/H (module M00881, complete in this genome):
(1) Octanoyl-[acp] => [Lipoyl-carrier protein E2]-N6-octanoyl-L-lysine. Octanoyl-[acp] + Lipoyl-carrier protein E2 <=> [Lipoyl-carrier protein E2]-N6-octanoyl-L-lysine + Acyl-carrier protein (R12427, EC 2.3.1.181). Catalysed by lipoyl(octanoyl) transferase: lipB (FIU81_04465).
(2) [Lipoyl-carrier protein E2]-N6-octanoyl-L-lysine => Enzyme N6-(dihydrolipoyl)lysine. [Lipoyl-carrier protein E2]-N6-octanoyl-L-lysine + [Fe-S] cluster scaffold protein carrying a [4Fe-4S]2+ cluster + 2 S-Adenosyl-L-methionine + 2 Reduced [2Fe-2S] ferredoxin + 8 H+ <=> Enzyme N6-(dihydrolipoyl)lysine + [Fe-S] cluster scaffold protein + 2 Hydrogen sulfide + 4 Fe2+ + 2 L-Methionine + 2 5'-Deoxyadenosine + 2 Oxidized [2Fe-2S] ferredoxin (R12423, EC 2.8.1.8). Catalysed by lipoyl synthase: lipA (FIU81_07275).
(3) From the substrate of step 1: Octanoyl-[acp] => [Glycine cleavage system H]-N6-octanoyl-L-lysine. Octanoyl-[acp] + Glycine cleavage system H <=> [Glycine cleavage system H]-N6-octanoyl-L-lysine + Acyl-carrier protein (R12428, EC 2.3.1.181). Catalysed by lipoyl(octanoyl) transferase: lipB.
(4) [Glycine cleavage system H]-N6-octanoyl-L-lysine => Dihydrolipoylprotein. [Glycine cleavage system H]-N6-octanoyl-L-lysine + [Fe-S] cluster scaffold protein carrying a [4Fe-4S]2+ cluster + 2 S-Adenosyl-L-methionine + 2 Reduced [2Fe-2S] ferredoxin + 8 H+ <=> Dihydrolipoylprotein + [Fe-S] cluster scaffold protein + 2 Hydrogen sulfide + 4 Fe2+ + 2 L-Methionine + 2 5'-Deoxyadenosine + 2 Oxidized [2Fe-2S] ferredoxin (R12424, EC 2.8.1.8). Catalysed by lipoyl synthase: lipA.

Glycine cleavage system (module M00621, complete in this genome):
(1) Glycine + Lipoylprotein <=> [Protein]-S8-aminomethyldihydrolipoyllysine + CO2 (R03425, EC 1.4.4.2). Catalysed by glycine cleavage system P protein (glycine dehydrogenase): gcvP (FIU81_12495).
(2) [Protein]-S8-aminomethyldihydrolipoyllysine + Tetrahydrofolate <=> Dihydrolipoylprotein + 5,10-Methylenetetrahydrofolate + Ammonia (R04125, EC 2.1.2.10). Catalysed by glycine cleavage system T protein (aminomethyltransferase): gcvT2 (FIU81_12505).
(3) Dihydrolipoylprotein <=> Lipoylprotein. Dihydrolipoylprotein + NAD+ <=> Lipoylprotein + NADH + H+ (R03815, EC 1.8.1.4). Catalysed by dihydrolipoyl dehydrogenase: lpdA, lpd3.
(4) From the substrate of step 2: Glycine + Tetrahydrofolate => Ammonia + 5,10-Methylenetetrahydrofolate. Glycine + Tetrahydrofolate + NAD+ <=> 5,10-Methylenetetrahydrofolate + Ammonia + CO2 + NADH + H+ (R01221, EC 1.4.1.27). Catalysed by glycine cleavage system P protein (glycine dehydrogenase): gcvP; dihydrolipoyl dehydrogenase: lpdA, lpd3; glycine cleavage system T protein (aminomethyltransferase): gcvT2; glycine cleavage system H protein: gcvH (FIU81_12500).

Further reactions:
  2-Oxoglutarate + Thiamin diphosphate => 3-Carboxy-1-hydroxypropyl-ThPP. 2-Oxoglutarate + Thiamin diphosphate <=> 3-Carboxy-1-hydroxypropyl-ThPP + CO2 (R00621, EC 1.2.4.2). Catalysed by 2-oxoglutarate dehydrogenase E1 component: sucA (FIU81_04055).
  3-Carboxy-1-hydroxypropyl-ThPP + Enzyme N6-(lipoyl)lysine <=> [Dihydrolipoyllysine-residue succinyltransferase] S-succinyldihydrolipoyllysine + Thiamin diphosphate (R03316, EC 1.2.4.2). Catalysed by 2-oxoglutarate dehydrogenase E1 component: sucA.
  [Dihydrolipoyllysine-residue succinyltransferase] S-glutaryldihydrolipoyllysine => Enzyme N6-(dihydrolipoyl)lysine + Glutaryl-CoA. Glutaryl-CoA + Enzyme N6-(dihydrolipoyl)lysine <=> CoA + [Dihydrolipoyllysine-residue succinyltransferase] S-glutaryldihydrolipoyllysine (R02571, EC 2.3.1.61). Catalysed by 2-oxoglutarate dehydrogenase E2 component (dihydrolipoamide succinyltransferase): sucB (FIU81_04050).
  [Dihydrolipoyllysine-residue succinyltransferase] S-succinyldihydrolipoyllysine => Succinyl-CoA + Enzyme N6-(dihydrolipoyl)lysine. Succinyl-CoA + Enzyme N6-(dihydrolipoyl)lysine <=> CoA + [Dihydrolipoyllysine-residue succinyltransferase] S-succinyldihydrolipoyllysine (R02570, EC 2.3.1.61). Catalysed by 2-oxoglutarate dehydrogenase E2 component (dihydrolipoamide succinyltransferase): sucB.

Modules complete in this genome:
  Glycine cleavage system (M00621)
  Pyruvate oxidation, pyruvate => acetyl-CoA (M00307)
  Lipoic acid biosynthesis, plants and bacteria, octanoyl-ACP => dihydrolipoyl-E2/H (M00881)
